Cholesterol metabolism in Acinetobacter baumannii AB5256
Subsystem of AGORA2 Acinetobacter baumannii AB5256, a genome-scale metabolic model of Acinetobacter baumannii AB5256, version 2.01. It holds 3 reactions and 2 genes.

1. Dimethylallyltranstransferase (DMATT), EC 2.5.1.1
   Dimethylallyl diphosphate + Isopentenyl diphosphate => Geranyl diphosphate + Diphosphate  (cytosol)
   Genes: unknown gene and H022_RS0103795 and unknown genes
   Rhea 22411; KEGG R01658; MetaNetX MNXR97512

2. Geranyltranstransferase (GRTT), EC 2.5.1.10
   Geranyl diphosphate + Isopentenyl diphosphate => Farnesyl diphosphate + Diphosphate  (cytosol)
   Genes: unknown gene and H022_RS0103795 and unknown genes
   Rhea 19364; KEGG R02003; MetaNetX MNXR99634

3. Farnesyltranstransferase (Trans, Trans, Cis-Geranylgeranyl Diphosphate-Generating) (FT), EC 2.5.1.-
   Farnesyl diphosphate + Isopentenyl diphosphate => Diphosphate + trans,trans,cis-Geranylgeranyl diphosphate  (cytosol)
   Genes: H022_RS0115080
   MetaNetX MNXR99666